485.9947 (emmamglass/PATHGENN): Citrate cycle (TCA cycle)
Organism: Neisseria gonorrhoeae
11 reactions and 18 genes.
The model file names no subsystems; reactions are grouped by the subsystem or pathway that their identifiers have in BiGG, VMH, KEGG or MetaCyc, so a group may be only a fragment of its pathway.
The model names genes by KEGG entries, such as ngk:NGK_0887. These are probably homologs, not this organism's own genes.

- Succinate + ATP + CoA ⇌ ADP + Phosphate + Succinyl-CoA in the cytosol. Succinate Thiokinase (EC 6.2.1.5), encoded by ngk:NGK_0887 or ngo:NGO0912.
- Succinyl-CoA + Dihydrolipoamide-E ⇌ S-Succinyldihydrolipoamide-E + CoA in the cytosol. 2-oxoacid dehydrogenase family protein (EC 2.3.1.61), encoded by ngo:NGO0916.
- 3-Carboxy-1-hydroxypropyl-ThPP + Enzyme N6-(lipoyl)lysine ⇌ S-Succinyldihydrolipoamide-E + TPP in the cytosol. 2-oxoglutarate dehydrogenase E1 component, putative / oxoglutarate decarboxylase, putative / alpha-ketoglutaric dehydrogenase, putative (EC 1.2.4.2), encoded by ngk:NGK_0882.
- 2-Oxoglutarate + TPP + H+ → 3-Carboxy-1-hydroxypropyl-ThPP + CO2 in the cytosol. 2-Oxoglutarate Dehydrogenase E1 Component, Putative / Oxoglutarate Decarboxylase, Putative / Alpha-Ketoglutaric Dehydrogenase, Putative (EC 1.2.4.2), encoded by ngk:NGK_0882.
- H2O + Acetyl-CoA + Oxaloacetate → Citrate + CoA + H+ in the cytosol. Citrate Synthase (EC 2.3.3.1, 2.3.3.16, 2.3.3.3), encoded by ngo:NGO0918 or vtu:IX91_24070.
- Citrate ⇌ H2O + cis-Aconitate in the cytosol. Aconitate Hydratase (EC 4.2.1.3, 4.2.1.4), encoded by mhas:MHAS_02118 or afa:UZ73_16120 or ngo:NGO1231.
- cis-Aconitate + H2O ⇌ Isocitrate in the cytosol. Aconitate Hydratase, Cytoplasmic, Putative / Citrate Hydro-Lyase/Aconitase, Putative (EC 4.2.1.3), encoded by mhas:MHAS_02118 or afa:UZ73_16120 or ngo:NGO1231.
- NADP + Isocitrate ⇌ NADPH + H+ + Oxalosuccinate in the cytosol. Isocitrate:Nadp+ Oxidoreductase (EC 1.1.1.42), encoded by ngk:NGK_0685.
- Oxalosuccinate + H+ → CO2 + 2-Oxoglutarate in the cytosol. IDH (ambiguous) (EC 1.1.1.42, 4.1.1.-), encoded by ngk:NGK_0685.
- Q + Succinate ⇌ QH2 + Fumarate in the cytosol. Complex_II (EC 1.3.5.1), encoded by ngo:NGO0922 or ngo:NGO0923 or ngk:NGK_0879 or ngo:NGO0921 or lhk:LHK_02418.
- L-Malate ⇌ H2O + Fumarate in the cytosol. Fumarate Hydratase (EC 4.2.1.2), encoded by nsi:A6J88_13680 or ngk:NGK_2008 or ngo:NGO1029.

Genes: ngk:NGK_0887, ngo:NGO0912, ngo:NGO0918, vtu:IX91_24070, ngo:NGO0922, ngo:NGO0923, ngk:NGK_0879, ngo:NGO0921, lhk:LHK_02418, mhas:MHAS_02118, afa:UZ73_16120, ngo:NGO1231, nsi:A6J88_13680, ngk:NGK_2008, ngo:NGO1029, ngk:NGK_0882, ngo:NGO0916, ngk:NGK_0685